PWY2 in Enterococcus faecalis
Subsystem of KB1 (AGStecher/OMM12-Resource), a genome-scale metabolic model of Enterococcus faecalis. It holds 4 reactions and 1 gene.

1. hydrogen-peroxide:hydrogen-peroxide oxidoreductase, EC 1.11.1.6, 1.11.1.21
   2 H2O2 -> 2 H2O + O2  (cytosol)
   Genes: QQR12215_1

2. methanol:hydrogen-peroxide oxidoreductase, EC 1.11.1.6, 1.11.1.21
   H2O2 + Methanol -> 2 H2O + Formaldehyde  (cytosol)
   Genes: QQR12215_1

3. Hydorogen-peroxide:hydrogen-peroxide oxidoreductase, EC 1.11.1.6
   3 O2 + 2 3-Hydroxyanthranilate -> 3 H2O2 + Cinnavalininate  (cytosol)
   Genes: QQR12215_1

4. Hydorogen-peroxide:hydrogen-peroxide oxidoreductase, EC 1.11.1.6, 1.11.1.21
   4 O2 + 2 3-Hydroxyanthranilate -> 2 H+ + 2 H2O2 + 2 O2- + Cinnavalininate  (cytosol)
   Genes: QQR12215_1